Reactions with no subsystem in Carnobacterium maltaromaticum (part 2 of 3)
Subsystem of Carnobacterium_maltaromaticum_S39_bc39__testmultiplegenomes.RAST.fbamodel (TheMEMOLab/SalmonMicrobialGenomeAtlas_SMGA), a genome-scale metabolic model of Carnobacterium maltaromaticum. It holds 269 reactions and 351 genes.

95. aminopeptidase, EC 3.4.13.18
   H2O + Gly-Gln <-> Glycine + L-Glutamine  (cytosol_0)
   Genes: (Carnobacterium_maltaromaticum_S39_bc39__testmultiplegenomes.RAST.CDS.1191 or Carnobacterium_maltaromaticum_S39_bc39__testmultiplegenomes.RAST.CDS.3481) or (Carnobacterium_maltaromaticum_S39_bc39__testmultiplegenomes.RAST.CDS.3019 or Carnobacterium_maltaromaticum_S39_bc39__testmultiplegenomes.RAST.CDS.3018)

96. Gly-Cys aminopeptidase, EC 3.4.11.2
   H2O + Gly-Cys <-> Glycine + L-Cysteine  (cytosol_0)
   Genes: (Carnobacterium_maltaromaticum_S39_bc39__testmultiplegenomes.RAST.CDS.1191 or Carnobacterium_maltaromaticum_S39_bc39__testmultiplegenomes.RAST.CDS.3481) or (Carnobacterium_maltaromaticum_S39_bc39__testmultiplegenomes.RAST.CDS.3018 or Carnobacterium_maltaromaticum_S39_bc39__testmultiplegenomes.RAST.CDS.3019)

97. methionyl aminopeptidase
   H2O + gly-glu-L <-> L-Glutamate + Glycine  (cytosol_0)
   Genes: (Carnobacterium_maltaromaticum_S39_bc39__testmultiplegenomes.RAST.CDS.3481 or Carnobacterium_maltaromaticum_S39_bc39__testmultiplegenomes.RAST.CDS.1191) or (Carnobacterium_maltaromaticum_S39_bc39__testmultiplegenomes.RAST.CDS.3019 or Carnobacterium_maltaromaticum_S39_bc39__testmultiplegenomes.RAST.CDS.3018)

98. 10-Formyltetrahydrofolate:L-glutamate ligase (ADP-forming), EC 6.3.2.12, 6.3.2.17
   ATP + L-Glutamate + 10-Formyltetrahydrofolate -> ADP + Phosphate + H+ + 10-Formyl-THF-L-glutamate  (cytosol_0)
   Genes: Carnobacterium_maltaromaticum_S39_bc39__testmultiplegenomes.RAST.CDS.1888 and Carnobacterium_maltaromaticum_S39_bc39__testmultiplegenomes.RAST.CDS.1888

99. methionyl aminopeptidase
   H2O + ala-L-glu-L <-> L-Glutamate + L-Alanine  (cytosol_0)
   Genes: (Carnobacterium_maltaromaticum_S39_bc39__testmultiplegenomes.RAST.CDS.3481 or Carnobacterium_maltaromaticum_S39_bc39__testmultiplegenomes.RAST.CDS.1191) or (Carnobacterium_maltaromaticum_S39_bc39__testmultiplegenomes.RAST.CDS.3019 or Carnobacterium_maltaromaticum_S39_bc39__testmultiplegenomes.RAST.CDS.3018)

100. methionyl aminopeptidase
   H2O + ala-L-Thr-L <-> L-Alanine + L-Threonine  (cytosol_0)
   Genes: (Carnobacterium_maltaromaticum_S39_bc39__testmultiplegenomes.RAST.CDS.3481 or Carnobacterium_maltaromaticum_S39_bc39__testmultiplegenomes.RAST.CDS.1191) or (Carnobacterium_maltaromaticum_S39_bc39__testmultiplegenomes.RAST.CDS.3018 or Carnobacterium_maltaromaticum_S39_bc39__testmultiplegenomes.RAST.CDS.3019)

101. aminopeptidase, EC 3.4.13.18
   H2O + Ala-Gln <-> L-Alanine + L-Glutamine  (cytosol_0)
   Genes: (Carnobacterium_maltaromaticum_S39_bc39__testmultiplegenomes.RAST.CDS.3481 or Carnobacterium_maltaromaticum_S39_bc39__testmultiplegenomes.RAST.CDS.1191) or (Carnobacterium_maltaromaticum_S39_bc39__testmultiplegenomes.RAST.CDS.3019 or Carnobacterium_maltaromaticum_S39_bc39__testmultiplegenomes.RAST.CDS.3018)

102. aminopeptidase, EC 3.4.13.18
   H2O + ala-L-asp-L <-> L-Alanine + L-Aspartate  (cytosol_0)
   Genes: (Carnobacterium_maltaromaticum_S39_bc39__testmultiplegenomes.RAST.CDS.1191 or Carnobacterium_maltaromaticum_S39_bc39__testmultiplegenomes.RAST.CDS.3481) or (Carnobacterium_maltaromaticum_S39_bc39__testmultiplegenomes.RAST.CDS.3018 or Carnobacterium_maltaromaticum_S39_bc39__testmultiplegenomes.RAST.CDS.3019)

103. aminopeptidase, EC 3.4.13.18
   H2O + Ala-His <-> L-Alanine + L-Histidine  (cytosol_0)
   Genes: (Carnobacterium_maltaromaticum_S39_bc39__testmultiplegenomes.RAST.CDS.1191 or Carnobacterium_maltaromaticum_S39_bc39__testmultiplegenomes.RAST.CDS.3481) or (Carnobacterium_maltaromaticum_S39_bc39__testmultiplegenomes.RAST.CDS.3018 or Carnobacterium_maltaromaticum_S39_bc39__testmultiplegenomes.RAST.CDS.3019)

104. methionyl aminopeptidase
   H2O + H+ + met-L-ala-L <-> L-Alanine + L-Methionine  (cytosol_0)
   Genes: (Carnobacterium_maltaromaticum_S39_bc39__testmultiplegenomes.RAST.CDS.1191 or Carnobacterium_maltaromaticum_S39_bc39__testmultiplegenomes.RAST.CDS.3481) or (Carnobacterium_maltaromaticum_S39_bc39__testmultiplegenomes.RAST.CDS.3018 or Carnobacterium_maltaromaticum_S39_bc39__testmultiplegenomes.RAST.CDS.3019)

105. L methionine thioredoxin disulfide S oxidoreductase L methionine R S oxide forming, EC 1.8.4.14
   H2O + L-Methionine + trdox <-> trdrd + L-Methionine (R)-S-oxide  (cytosol_0)
   Genes: Carnobacterium_maltaromaticum_S39_bc39__testmultiplegenomes.RAST.CDS.1876

106. O3 acetyl L serine thiosulfate 2 amino 2 carboxyethyltransferase reducing L cysteine forming, EC 2.5.1.47, 2.5.1.49
   H2S2O3 + O-Acetyl-L-serine + trdrd -> Acetate + H+ + Sulfite + L-Cysteine + trdox  (cytosol_0)
   Genes: Carnobacterium_maltaromaticum_S39_bc39__testmultiplegenomes.RAST.CDS.806

107. peptide-methionine:thioredoxin-disulfide S-oxidoreductase, EC 1.8.4.12
   H2O + trdox + Peptide-L-methionine <-> trdrd + Peptide-L-methionine (R)-S-oxide  (cytosol_0)
   Genes: Carnobacterium_maltaromaticum_S39_bc39__testmultiplegenomes.RAST.CDS.2935

108. aminopeptidase, EC 3.4.13.18
   H2O + Gly-Met <-> Glycine + L-Methionine  (cytosol_0)
   Genes: (Carnobacterium_maltaromaticum_S39_bc39__testmultiplegenomes.RAST.CDS.1191 or Carnobacterium_maltaromaticum_S39_bc39__testmultiplegenomes.RAST.CDS.3481) or (Carnobacterium_maltaromaticum_S39_bc39__testmultiplegenomes.RAST.CDS.3019 or Carnobacterium_maltaromaticum_S39_bc39__testmultiplegenomes.RAST.CDS.3018)

109. Gly-Leu aminopeptidase, EC 3.4.11.2
   H2O + Gly-Leu <-> Glycine + L-Leucine  (cytosol_0)
   Genes: (Carnobacterium_maltaromaticum_S39_bc39__testmultiplegenomes.RAST.CDS.3481 or Carnobacterium_maltaromaticum_S39_bc39__testmultiplegenomes.RAST.CDS.1191) or (Carnobacterium_maltaromaticum_S39_bc39__testmultiplegenomes.RAST.CDS.3019 or Carnobacterium_maltaromaticum_S39_bc39__testmultiplegenomes.RAST.CDS.3018)

110. methionyl aminopeptidase
   H2O + gly-asn-L <-> Glycine + L-Asparagine  (cytosol_0)
   Genes: (Carnobacterium_maltaromaticum_S39_bc39__testmultiplegenomes.RAST.CDS.1191 or Carnobacterium_maltaromaticum_S39_bc39__testmultiplegenomes.RAST.CDS.3481) or (Carnobacterium_maltaromaticum_S39_bc39__testmultiplegenomes.RAST.CDS.3019 or Carnobacterium_maltaromaticum_S39_bc39__testmultiplegenomes.RAST.CDS.3018)

111. O-Succinylbenzoyl-CoA 1,4-dihydroxy-2-naphthoate-lyase, EC 4.1.3.36
   Succinylbenzoyl-CoA -> CoA + 1-4-Dihydroxy-2-naphthoate  (cytosol_0)
   Genes: Carnobacterium_maltaromaticum_S39_bc39__testmultiplegenomes.RAST.CDS.4436

112. Lactose galactohydrolase, EC 3.2.1.108, 3.2.1.23
   H2O + LACT <-> D-Glucose + Galactose  (cytosol_0)
   Genes: Carnobacterium_maltaromaticum_S39_bc39__testmultiplegenomes.RAST.CDS.1064 or Carnobacterium_maltaromaticum_S39_bc39__testmultiplegenomes.RAST.CDS.1068 or Carnobacterium_maltaromaticum_S39_bc39__testmultiplegenomes.RAST.CDS.1066 or Carnobacterium_maltaromaticum_S39_bc39__testmultiplegenomes.RAST.CDS.1069 or Carnobacterium_maltaromaticum_S39_bc39__testmultiplegenomes.RAST.CDS.1065

113. Maltodextrin glucosidase (maltotetraose)
   H2O + Maltotetraose <-> D-Glucose + Amylotriose  (cytosol_0)
   Genes: Carnobacterium_maltaromaticum_S39_bc39__testmultiplegenomes.RAST.CDS.3408 or Carnobacterium_maltaromaticum_S39_bc39__testmultiplegenomes.RAST.CDS.3410 or Carnobacterium_maltaromaticum_S39_bc39__testmultiplegenomes.RAST.CDS.3409

114. Maltodextrin glucosidase (maltoheptaose)
   H2O + Maltoheptaose <-> D-Glucose + Maltohexaose  (cytosol_0)
   Genes: Carnobacterium_maltaromaticum_S39_bc39__testmultiplegenomes.RAST.CDS.3408 or Carnobacterium_maltaromaticum_S39_bc39__testmultiplegenomes.RAST.CDS.3409 or Carnobacterium_maltaromaticum_S39_bc39__testmultiplegenomes.RAST.CDS.3410

115. Methyltransferase, EC 2.1.1.-
   S-Adenosyl-L-methionine + Tetrahydropteroyltri-L-glutamate -> S-Adenosyl-homocysteine + H+ + 5-Methyltetrahydropteroyltri-L-glutamate  (cytosol_0)
   Genes: Carnobacterium_maltaromaticum_S39_bc39__testmultiplegenomes.RAST.CDS.1592 or Carnobacterium_maltaromaticum_S39_bc39__testmultiplegenomes.RAST.CDS.1593 or Carnobacterium_maltaromaticum_S39_bc39__testmultiplegenomes.RAST.CDS.1591

116. diacylglycerol kinase (n-C14:1), EC 2.7.1.107
   ATP + 1,2-Diacyl-sn-glycerol ditetradec-7-enoyl -> ADP + 1,2-ditetradec-7-enoyl-sn-glycerol 3-phosphate  (cytosol_0)
   Genes: Carnobacterium_maltaromaticum_S39_bc39__testmultiplegenomes.RAST.CDS.2573

117. CDP-diacylglycerol synthetase (n-C14:1), EC 2.7.7.41
   CTP + 1,2-ditetradec-7-enoyl-sn-glycerol 3-phosphate -> PPi + H+ + CDP-1,2-ditetradec-7-enoylglycerol  (cytosol_0)
   Genes: Carnobacterium_maltaromaticum_S39_bc39__testmultiplegenomes.RAST.CDS.2693 or Carnobacterium_maltaromaticum_S39_bc39__testmultiplegenomes.RAST.CDS.2694

118. anteisoheptadecanoyl-Diacylglycerol kinase, EC 2.7.1.107
   ATP + 1,2-Dianteisoheptadecanoyl-sn-glycerol <-> ADP + 1,2-dianteisoheptadecanoyl-sn-glycerol 3-phosphate  (cytosol_0)
   Genes: Carnobacterium_maltaromaticum_S39_bc39__testmultiplegenomes.RAST.CDS.2573

119. anteisoheptadecanoyl-phosphatidate cytidylyltransferase, EC 2.7.7.41
   CTP + 1,2-dianteisoheptadecanoyl-sn-glycerol 3-phosphate -> PPi + H+ + CDP-1,2-dianteisoheptadecanoylglycerol  (cytosol_0)
   Genes: Carnobacterium_maltaromaticum_S39_bc39__testmultiplegenomes.RAST.CDS.2693 or Carnobacterium_maltaromaticum_S39_bc39__testmultiplegenomes.RAST.CDS.2694

120. 6-methyl-trans-oct-2-enoyl-ACP:NAD+ oxidoreductase (A-specific), EC 1.3.1.0
   NADH + H+ + 6-methyl-trans-oct-2-enoyl-ACP -> NAD + 6-methyl-octanoyl-ACP  (cytosol_0)
   Genes: Carnobacterium_maltaromaticum_S39_bc39__testmultiplegenomes.RAST.CDS.3325

121. 5-methyl-3-hydroxy-hexanoyl-ACP hydro-lyase, EC 4.2.1.0
   5-methyl-3-hydroxy-hexanoyl-ACP <-> H2O + 5-methyl-trans-hex-2-enoyl-ACP  (cytosol_0)
   Genes: Carnobacterium_maltaromaticum_S39_bc39__testmultiplegenomes.RAST.CDS.2840

122. 5-methyl-trans-hex-2-enoyl-ACP:NAD+ oxidoreductase (A-specific), EC 1.3.1.0
   NADH + H+ + 5-methyl-trans-hex-2-enoyl-ACP -> NAD + 5-methyl-hexanoyl-ACP  (cytosol_0)
   Genes: Carnobacterium_maltaromaticum_S39_bc39__testmultiplegenomes.RAST.CDS.3325

123. 7-methyl-3-hydroxy-octanoyl-ACP hydro-lyase, EC 4.2.1.0
   7-methyl-3-hydroxy-octanoyl-ACP <-> H2O + 7-methyl-trans-oct-2-enoyl-ACP  (cytosol_0)
   Genes: Carnobacterium_maltaromaticum_S39_bc39__testmultiplegenomes.RAST.CDS.2840

124. 7-methyl-trans-oct-2-enoyl-ACP:NAD+ oxidoreductase (A-specific), EC 1.3.1.0
   NADH + H+ + 7-methyl-trans-oct-2-enoyl-ACP -> NAD + 7-methyl-octanoyl-ACP  (cytosol_0)
   Genes: Carnobacterium_maltaromaticum_S39_bc39__testmultiplegenomes.RAST.CDS.3325

125. 12-methyl-trans-tetra-dec-2-enoyl-ACP:NAD+ oxidoreductase (A-specific), EC 1.3.1.0
   NADH + H+ + 12-methyl-trans-tetra-dec-2-enoyl-ACP -> NAD + 12-methyl-tetra-decanoyl-ACP  (cytosol_0)
   Genes: Carnobacterium_maltaromaticum_S39_bc39__testmultiplegenomes.RAST.CDS.3325

126. ATP L selenomethione S adenosyltransferase, EC 2.5.1.6
   H2O + ATP + Selenomethionine -> Phosphate + PPi + H+ + Se-Adenosylselenomethionine  (cytosol_0)
   Genes: Carnobacterium_maltaromaticum_S39_bc39__testmultiplegenomes.RAST.CDS.1535 or Carnobacterium_maltaromaticum_S39_bc39__testmultiplegenomes.RAST.CDS.1534 or Carnobacterium_maltaromaticum_S39_bc39__testmultiplegenomes.RAST.CDS.1536

127. NAD kinase (dTTP), EC 2.7.1.23
   NAD + TTP -> NADP + H+ + dTDP  (cytosol_0)
   Genes: Carnobacterium_maltaromaticum_S39_bc39__testmultiplegenomes.RAST.CDS.3272

128. methionyl aminopeptidase
   H2O + gly-pro-L -> Glycine + L-Proline  (cytosol_0)
   Genes: (Carnobacterium_maltaromaticum_S39_bc39__testmultiplegenomes.RAST.CDS.1191 or Carnobacterium_maltaromaticum_S39_bc39__testmultiplegenomes.RAST.CDS.3481) or (Carnobacterium_maltaromaticum_S39_bc39__testmultiplegenomes.RAST.CDS.3019 or Carnobacterium_maltaromaticum_S39_bc39__testmultiplegenomes.RAST.CDS.3018)

129. FACOAL150(anteiso), EC 6.2.1.3
   ATP + CoA + fa4 -> PPi + AMP + fa4coa  (cytosol_0)
   Genes: Carnobacterium_maltaromaticum_S39_bc39__testmultiplegenomes.RAST.CDS.430 or Carnobacterium_maltaromaticum_S39_bc39__testmultiplegenomes.RAST.CDS.431

130. isopentadecanoyl-Diacylglycerol kinase, EC 2.7.1.107
   ATP + 1,2-Diisopentadecanoyl-sn-glycerol <-> ADP + 1,2-diisopentadecanoyl-sn-glycerol 3-phosphate  (cytosol_0)
   Genes: Carnobacterium_maltaromaticum_S39_bc39__testmultiplegenomes.RAST.CDS.2573

131. isopentadecanoyl-phosphatidate cytidylyltransferase, EC 2.7.7.41
   CTP + 1,2-diisopentadecanoyl-sn-glycerol 3-phosphate -> PPi + H+ + CDP-1,2-diisopentadecanoylglycerol  (cytosol_0)
   Genes: Carnobacterium_maltaromaticum_S39_bc39__testmultiplegenomes.RAST.CDS.2693 or Carnobacterium_maltaromaticum_S39_bc39__testmultiplegenomes.RAST.CDS.2694

132. 8-methyl-trans-dec-2-enoyl-ACP:NAD+ oxidoreductase (A-specific), EC 1.3.1.0
   NADH + H+ + 8-methyl-trans-dec-2-enoyl-ACP -> NAD + 8-methyl-decanoyl-ACP  (cytosol_0)
   Genes: Carnobacterium_maltaromaticum_S39_bc39__testmultiplegenomes.RAST.CDS.3325

133. diacylglycerol kinase (n-C18:1), EC 2.7.1.107
   ATP + 1,2-Diacyl-sn-glycerol dioctadec-11-enoyl <-> ADP + 1,2-dioctadec-11-enoyl-sn-glycerol 3-phosphate  (cytosol_0)
   Genes: Carnobacterium_maltaromaticum_S39_bc39__testmultiplegenomes.RAST.CDS.2573

134. CDP-diacylglycerol synthetase (n-C18:1), EC 2.7.7.41
   CTP + 1,2-dioctadec-11-enoyl-sn-glycerol 3-phosphate -> PPi + H+ + CDP-1,2-dioctadec-11-enoylglycerol  (cytosol_0)
   Genes: Carnobacterium_maltaromaticum_S39_bc39__testmultiplegenomes.RAST.CDS.2694 or Carnobacterium_maltaromaticum_S39_bc39__testmultiplegenomes.RAST.CDS.2693

135. diacylglycerol kinase (n-C16:0), EC 2.7.1.107
   ATP + 1,2-Diacyl-sn-glycerol dihexadecanoyl -> ADP + 1,2-dihexadecanoyl-sn-glycerol 3-phosphate  (cytosol_0)
   Genes: Carnobacterium_maltaromaticum_S39_bc39__testmultiplegenomes.RAST.CDS.2573

136. CDP-diacylglycerol synthetase (n-C16:0), EC 2.7.7.41
   CTP + 1,2-dihexadecanoyl-sn-glycerol 3-phosphate -> PPi + H+ + CDP-1,2-dihexadecanoylglycerol  (cytosol_0)
   Genes: Carnobacterium_maltaromaticum_S39_bc39__testmultiplegenomes.RAST.CDS.2694 or Carnobacterium_maltaromaticum_S39_bc39__testmultiplegenomes.RAST.CDS.2693

137. 14-methyl-trans-pentadec-2-enoyl-ACP:NAD+ oxidoreductase (A-specific), EC 1.3.1.0
   NADH + H+ + 14-methyl-trans-pentadec-2-enoyl-ACP -> NAD + 14-methyl-pentadecanoyl-ACP  (cytosol_0)
   Genes: Carnobacterium_maltaromaticum_S39_bc39__testmultiplegenomes.RAST.CDS.3325

138. 13-methyl-trans-tetra-dec-2-enoyl-ACP:NAD+ oxidoreductase (A-specific), EC 1.3.1.0
   NADH + H+ + 13-methyl-trans-tetra-dec-2-enoyl-ACP -> NAD + 13-methyl-tetra-decanoyl-ACP  (cytosol_0)
   Genes: Carnobacterium_maltaromaticum_S39_bc39__testmultiplegenomes.RAST.CDS.3325

139. isoheptadecanoyl-lipoteichoic acid synthesis (n=24), linked, unsubstituted, EC 2.7.8.12
   24 CDPglycerol + Diglucosyl-1,2 diisoheptadecanoylglycerol <-> 24 CMP + 24 H+ + Isoheptadecanoyllipoteichoic acid (n=24), linked, unsubstituted  (cytosol_0)
   Genes: Carnobacterium_maltaromaticum_S39_bc39__testmultiplegenomes.RAST.CDS.1178

140. isoheptadecanoyl-lipoteichoic acid synthesis (n=24), unlinked, D-alanine substituted
   24 ATP + 24 D-Alanine + Isoheptadecanoyllipoteichoic acid (n=24), linked, unsubstituted -> 24 PPi + 24 AMP + 48 H+ + Isoheptadecanoyllipoteichoic acid (n=24), linked, D-alanine substituted  (cytosol_0)
   Genes: Carnobacterium_maltaromaticum_S39_bc39__testmultiplegenomes.RAST.CDS.3077 or Carnobacterium_maltaromaticum_S39_bc39__testmultiplegenomes.RAST.CDS.3076

141. Undecaprenyl-diphospho-N-acetylmuramoyl-(N-acetylglucosamine)-, EC 6.3.1.2
   ATP + NH3 + Undecaprenyl-diphospho-N-acetylmuramoyl-(N-acetylglucosamine)-L-alanyl-D-glutamyl-L-lysyl-D-alanyl-D-alanine -> ADP + Phosphate + H+ + Undecaprenyl-diphospho-N-acetylmuramoyl-(N-acetylglucosamine)-L-alanyl-D-glutaminyl-L-lysyl-D-alanyl-D-alanine  (cytosol_0)
   Genes: Carnobacterium_maltaromaticum_S39_bc39__testmultiplegenomes.RAST.CDS.2865

142. 10-methyl-trans-undec-2-enoyl-ACP:NAD+ oxidoreductase (A-specific), EC 1.3.1.0
   NADH + H+ + 10-methyl-trans-undec-2-enoyl-ACP -> NAD + 10-methyl-undecanoyl-ACP  (cytosol_0)
   Genes: Carnobacterium_maltaromaticum_S39_bc39__testmultiplegenomes.RAST.CDS.3325

143. 6-methyl-trans-hept-2-enoyl-ACP:NAD+ oxidoreductase (A-specific), EC 1.3.1.0
   NADH + H+ + 6-methyl-trans-hept-2-enoyl-ACP -> NAD + 6-methyl-heptanoyl-ACP  (cytosol_0)
   Genes: Carnobacterium_maltaromaticum_S39_bc39__testmultiplegenomes.RAST.CDS.3325

144. stearoyl-lipoteichoic acid synthesis (n=24), linked, unsubstituted, EC 2.7.8.12
   24 CDPglycerol + Diglucosyl-1,2 distearoylglycerol <-> 24 CMP + 24 H+ + Stearoyllipoteichoic acid (n=24), linked, unsubstituted  (cytosol_0)
   Genes: Carnobacterium_maltaromaticum_S39_bc39__testmultiplegenomes.RAST.CDS.1178

145. stearoyl-lipoteichoic acid synthesis (n=24), linked, N-acetylglucosamine substituted, EC 2.7.8.-
   24 UDP-N-acetylglucosamine + Stearoyllipoteichoic acid (n=24), linked, unsubstituted <-> 24 UDP + Stearoyllipoteichoic acid (n=24), linked, N-acetyl-D-glucosamine  (cytosol_0)
   Genes: Carnobacterium_maltaromaticum_S39_bc39__testmultiplegenomes.RAST.CDS.3745

146. stearoyl-lipoteichoic acid synthesis (n=24), linked, glucose substituted, EC 2.4.1.52
   24 UDP-glucose + Stearoyllipoteichoic acid (n=24), linked, unsubstituted <-> 24 UDP + Stearoyllipoteichoic acid (n=24), linked, glucose substituted  (cytosol_0)
   Genes: Carnobacterium_maltaromaticum_S39_bc39__testmultiplegenomes.RAST.CDS.212 or Carnobacterium_maltaromaticum_S39_bc39__testmultiplegenomes.RAST.CDS.3460

147. stearoyl-lipoteichoic acid synthesis (n=24), unlinked, D-alanine substituted
   24 ATP + 24 D-Alanine + Stearoyllipoteichoic acid (n=24), linked, unsubstituted -> 24 PPi + 24 AMP + 48 H+ + Stearoyllipoteichoic acid (n=24), linked, D-alanine substituted  (cytosol_0)
   Genes: Carnobacterium_maltaromaticum_S39_bc39__testmultiplegenomes.RAST.CDS.3076 or Carnobacterium_maltaromaticum_S39_bc39__testmultiplegenomes.RAST.CDS.3077

148. 11-methyl-3-hydroxy-dodecanoyl-ACP hydro-lyase, EC 4.2.1.0
   11-methyl-3-hydroxy-dodecanoyl-ACP <-> H2O + 11-methyl-trans-dodec-2-enoyl-ACP  (cytosol_0)
   Genes: Carnobacterium_maltaromaticum_S39_bc39__testmultiplegenomes.RAST.CDS.2840

149. 11-methyl-trans-dodec-2-enoyl-ACP:NAD+ oxidoreductase (A-specific), EC 1.3.1.0
   NADH + H+ + 11-methyl-trans-dodec-2-enoyl-ACP -> NAD + 11-methyl-dodecanoyl-ACP  (cytosol_0)
   Genes: Carnobacterium_maltaromaticum_S39_bc39__testmultiplegenomes.RAST.CDS.3325

150. guanylate kinase (GMP:dATP)
   H+ + dATP + GMP <-> GDP + dADP  (cytosol_0)
   Genes: Carnobacterium_maltaromaticum_S39_bc39__testmultiplegenomes.RAST.CDS.2140 or Carnobacterium_maltaromaticum_S39_bc39__testmultiplegenomes.RAST.CDS.2141

151. Isomaltose 6-alpha-D-glucanohydrolase, EC 3.2.1.10
   H2O + Brachiose -> 2 D-Glucose  (cytosol_0)
   Genes: Carnobacterium_maltaromaticum_S39_bc39__testmultiplegenomes.RAST.CDS.3408 or Carnobacterium_maltaromaticum_S39_bc39__testmultiplegenomes.RAST.CDS.3410 or Carnobacterium_maltaromaticum_S39_bc39__testmultiplegenomes.RAST.CDS.3409

152. RNA transcription
   -> RNA transcription  (cytosol_0)
   Genes: (Carnobacterium_maltaromaticum_S39_bc39__testmultiplegenomes.RAST.CDS.2678 or Carnobacterium_maltaromaticum_S39_bc39__testmultiplegenomes.RAST.CDS.2677 or Carnobacterium_maltaromaticum_S39_bc39__testmultiplegenomes.RAST.CDS.2679) and Carnobacterium_maltaromaticum_S39_bc39__testmultiplegenomes.RAST.CDS.274 and (Carnobacterium_maltaromaticum_S39_bc39__testmultiplegenomes.RAST.CDS.4624 or Carnobacterium_maltaromaticum_S39_bc39__testmultiplegenomes.RAST.CDS.4623) and (Carnobacterium_maltaromaticum_S39_bc39__testmultiplegenomes.RAST.CDS.2826 or Carnobacterium_maltaromaticum_S39_bc39__testmultiplegenomes.RAST.CDS.2827 or Carnobacterium_maltaromaticum_S39_bc39__testmultiplegenomes.RAST.CDS.2825 or Carnobacterium_maltaromaticum_S39_bc39__testmultiplegenomes.RAST.CDS.2556) and (Carnobacterium_maltaromaticum_S39_bc39__testmultiplegenomes.RAST.CDS.2855 or Carnobacterium_maltaromaticum_S39_bc39__testmultiplegenomes.RAST.CDS.276 or Carnobacterium_maltaromaticum_S39_bc39__testmultiplegenomes.RAST.CDS.275) and Carnobacterium_maltaromaticum_S39_bc39__testmultiplegenomes.RAST.CDS.193 and (Carnobacterium_maltaromaticum_S39_bc39__testmultiplegenomes.RAST.CDS.4583 or Carnobacterium_maltaromaticum_S39_bc39__testmultiplegenomes.RAST.CDS.4582) and Carnobacterium_maltaromaticum_S39_bc39__testmultiplegenomes.RAST.CDS.2182 and (Carnobacterium_maltaromaticum_S39_bc39__testmultiplegenomes.RAST.CDS.4623 or Carnobacterium_maltaromaticum_S39_bc39__testmultiplegenomes.RAST.CDS.4624)

153. 3-hydroxyacyl-[acyl-carrier-protein] dehydratase (n-C12:1), EC 4.2.1.61
   (R)-3-hydroxy-cis-dodec-5-enoyl-[acyl-carrier protein] <-> H2O + trans-3-cis-5-dodecenoyl-[acyl-carrier protein]  (cytosol_0)
   Genes: Carnobacterium_maltaromaticum_S39_bc39__testmultiplegenomes.RAST.CDS.2840

154. murein D,D-carboxypeptidase (murein5p4p) (periplasm), EC 3.4.16.4
   H2O + two linked disacharide pentapeptide and tetrapeptide murein units (uncrosslinked, middle of chain) <-> D-Alanine + two linked disacharide tetrapeptide murein units (uncrosslinked, middle of chain)  (cytosol_0)
   Genes: Carnobacterium_maltaromaticum_S39_bc39__testmultiplegenomes.RAST.CDS.480 or Carnobacterium_maltaromaticum_S39_bc39__testmultiplegenomes.RAST.CDS.1271 or Carnobacterium_maltaromaticum_S39_bc39__testmultiplegenomes.RAST.CDS.219 or Carnobacterium_maltaromaticum_S39_bc39__testmultiplegenomes.RAST.CDS.1197

155. myristoyl-lipoteichoic acid synthesis (n=24), unlinked, D-alanine substituted
   24 ATP + 24 D-Alanine + Myristoyllipoteichoic acid (n=24), linked, unsubstituted -> 24 PPi + 24 AMP + 50 H+ + Myristoyllipoteichoic acid (n=24), linked, D-alanine substituted  (cytosol_0)
   Genes: Carnobacterium_maltaromaticum_S39_bc39__testmultiplegenomes.RAST.CDS.3076 or Carnobacterium_maltaromaticum_S39_bc39__testmultiplegenomes.RAST.CDS.3077

156. isopentadecanoyl-lipoteichoic acid synthesis (n=24), unlinked, D-alanine substituted
   24 ATP + 24 D-Alanine + Isopentadecanoyllipoteichoic acid (n=24), linked, unsubstituted -> 24 PPi + 24 AMP + 48 H+ + Isopentadecanoyllipoteichoic acid (n=24), linked, D-alanine substituted  (cytosol_0)
   Genes: Carnobacterium_maltaromaticum_S39_bc39__testmultiplegenomes.RAST.CDS.3077 or Carnobacterium_maltaromaticum_S39_bc39__testmultiplegenomes.RAST.CDS.3076

157. isotetradecanoyl-lipoteichoic acid synthesis (n=24), unlinked, D-alanine substituted
   24 ATP + 24 D-Alanine + Isotetradecanoyllipoteichoic acid (n=24), linked, unsubstituted -> 24 PPi + 24 AMP + 48 H+ + Isotetradecanoyllipoteichoic acid (n=24), linked, D-alanine substituted  (cytosol_0)
   Genes: Carnobacterium_maltaromaticum_S39_bc39__testmultiplegenomes.RAST.CDS.3076 or Carnobacterium_maltaromaticum_S39_bc39__testmultiplegenomes.RAST.CDS.3077

158. UDP-N-acetylmuramoyl-L-alanyl-D-gamma-glutamyl-meso-2,6-diaminopimelate-D-alanine L,D-carboxypeptidase
   H2O + UDP-N-acetylmuramoyl-L-alanyl-D-gamma-glutamyl-meso-2,6-diaminopimelate-D-alanine <-> D-Alanine + UDP-N-acetylmuramoyl-L-alanyl-D-gamma-glutamyl-meso-2-6-diaminopimelate  (cytosol_0)
   Genes: Carnobacterium_maltaromaticum_S39_bc39__testmultiplegenomes.RAST.CDS.322 or Carnobacterium_maltaromaticum_S39_bc39__testmultiplegenomes.RAST.CDS.2632 or Carnobacterium_maltaromaticum_S39_bc39__testmultiplegenomes.RAST.CDS.323 or Carnobacterium_maltaromaticum_S39_bc39__testmultiplegenomes.RAST.CDS.2631 or Carnobacterium_maltaromaticum_S39_bc39__testmultiplegenomes.RAST.CDS.2432

159. palmitoyl-lipoteichoic acid synthesis (n=24), unlinked, D-alanine substituted
   24 ATP + 24 D-Alanine + Palmitoyllipoteichoic acid (n=24), linked, unsubstituted -> 24 PPi + 24 AMP + 48 H+ + Palmitoyllipoteichoic acid (n=24), linked, D-alanine substituted  (cytosol_0)
   Genes: Carnobacterium_maltaromaticum_S39_bc39__testmultiplegenomes.RAST.CDS.3077 or Carnobacterium_maltaromaticum_S39_bc39__testmultiplegenomes.RAST.CDS.3076

160. anteisopentadecanoyl-lipoteichoic acid synthesis (n=24), unlinked, D-alanine substituted
   24 ATP + 24 D-Alanine + Anteisopentadecanoyllipoteichoic acid (n=24), linked, unsubstituted -> 24 PPi + 24 AMP + 47 H+ + Anteisopentadecanoyllipoteichoic acid (n=24), linked, D-alanine substituted  (cytosol_0)
   Genes: Carnobacterium_maltaromaticum_S39_bc39__testmultiplegenomes.RAST.CDS.3077 or Carnobacterium_maltaromaticum_S39_bc39__testmultiplegenomes.RAST.CDS.3076

161. D-alanine-poly(phosphoribitol) ligase, EC 6.1.1.13
   45 ATP + 45 D-Alanine + Prenol-45n teichoic acid -> 45 PPi + 45 AMP + 90 H+ + Prenol-45n teichoic acid-alanine substituted  (cytosol_0)
   Genes: Carnobacterium_maltaromaticum_S39_bc39__testmultiplegenomes.RAST.CDS.3079 and (Carnobacterium_maltaromaticum_S39_bc39__testmultiplegenomes.RAST.CDS.3076 or Carnobacterium_maltaromaticum_S39_bc39__testmultiplegenomes.RAST.CDS.3077) and Carnobacterium_maltaromaticum_S39_bc39__testmultiplegenomes.RAST.CDS.3080

162. murein D,D-carboxypeptidase (murein5px4p) (periplasm), EC 3.4.16.4
   H2O + two disacharide linked murein units, pentapeptide crosslinked tetrapeptide (A2pm->D-ala) (middle of chain) <-> D-Alanine + two disacharide linked murein units, tetrapeptide corsslinked tetrapeptide (A2pm->D-ala) (middle of chain)  (cytosol_0)
   Genes: Carnobacterium_maltaromaticum_S39_bc39__testmultiplegenomes.RAST.CDS.1197 or Carnobacterium_maltaromaticum_S39_bc39__testmultiplegenomes.RAST.CDS.219 or Carnobacterium_maltaromaticum_S39_bc39__testmultiplegenomes.RAST.CDS.480 or Carnobacterium_maltaromaticum_S39_bc39__testmultiplegenomes.RAST.CDS.1271

163. anteisoheptadecanoyl-lipoteichoic acid synthesis (n=24), unlinked, D-alanine substituted
   24 ATP + 24 D-Alanine + Anteisoheptadecanoyllipoteichoic acid (n=24), linked, unsubstituted -> 24 PPi + 24 AMP + 48 H+ + Anteisoheptadecanoyllipoteichoic acid (n=24), linked, D-alanine substituted  (cytosol_0)
   Genes: Carnobacterium_maltaromaticum_S39_bc39__testmultiplegenomes.RAST.CDS.3077 or Carnobacterium_maltaromaticum_S39_bc39__testmultiplegenomes.RAST.CDS.3076

164. 14-methyl-3-hydroxy-hexa-decanoyl-ACP hydro-lyase, EC 4.2.1.0
   14-methyl-3-hydroxy-hexa-decanoyl-ACP <-> H2O + 14-methyl-trans-hexa-dec-2-enoyl-ACP  (cytosol_0)
   Genes: Carnobacterium_maltaromaticum_S39_bc39__testmultiplegenomes.RAST.CDS.2840

165. 14-methyl-trans-hexa-dec-2-enoyl-ACP:NAD+ oxidoreductase (A-specific), EC 1.3.1.0
   NADH + H+ + 14-methyl-trans-hexa-dec-2-enoyl-ACP -> NAD + 14-methyl-hexa-decanoyl-ACP  (cytosol_0)
   Genes: Carnobacterium_maltaromaticum_S39_bc39__testmultiplegenomes.RAST.CDS.3325

166. Acetyl-CoA:maltose O-acetyltransferase, EC 2.3.1.79
   Acetyl-CoA + Maltose -> CoA + Acetyl-maltose  (cytosol_0)
   Genes: Carnobacterium_maltaromaticum_S39_bc39__testmultiplegenomes.RAST.CDS.1378 or Carnobacterium_maltaromaticum_S39_bc39__testmultiplegenomes.RAST.CDS.1379 or Carnobacterium_maltaromaticum_S39_bc39__testmultiplegenomes.RAST.CDS.551

167. aminopeptidase, EC 3.4.13.18
   H2O + Ala-Leu -> L-Alanine + L-Leucine  (cytosol_0)
   Genes: (Carnobacterium_maltaromaticum_S39_bc39__testmultiplegenomes.RAST.CDS.1191 or Carnobacterium_maltaromaticum_S39_bc39__testmultiplegenomes.RAST.CDS.3481) or (Carnobacterium_maltaromaticum_S39_bc39__testmultiplegenomes.RAST.CDS.3019 or Carnobacterium_maltaromaticum_S39_bc39__testmultiplegenomes.RAST.CDS.3018)

168. isotetradecanoyl-lipoteichoic acid synthesis (n=24), linked, unsubstituted, EC 2.7.8.12
   24 CDPglycerol + Diglucosyl-1,2 diisotetradecanoylglycerol <-> 24 CMP + 24 H+ + Isotetradecanoyllipoteichoic acid (n=24), linked, unsubstituted  (cytosol_0)
   Genes: Carnobacterium_maltaromaticum_S39_bc39__testmultiplegenomes.RAST.CDS.1178

169. isotetradecanoyl-lipoteichoic acid synthesis (n=24), linked, glucose substituted, EC 2.4.1.52
   24 UDP-glucose + Isotetradecanoyllipoteichoic acid (n=24), linked, unsubstituted <-> 24 UDP + Isotetradecanoyllipoteichoic acid (n=24), linked, glucose substituted  (cytosol_0)
   Genes: Carnobacterium_maltaromaticum_S39_bc39__testmultiplegenomes.RAST.CDS.212 or Carnobacterium_maltaromaticum_S39_bc39__testmultiplegenomes.RAST.CDS.3460

170. isotetradecanoyl-lipoteichoic acid synthesis (n=24), linked, N-acetylglucosamine substituted, EC 2.7.8.-
   24 UDP-N-acetylglucosamine + Isotetradecanoyllipoteichoic acid (n=24), linked, unsubstituted <-> 24 UDP + Isotetradecanoyllipoteichoic acid (n=24), linked, N-acetyl-D-glucosamine  (cytosol_0)
   Genes: Carnobacterium_maltaromaticum_S39_bc39__testmultiplegenomes.RAST.CDS.3745

171. 15-methyl-3-hydroxy-hexa-decanoyl-ACP hydro-lyase, EC 4.2.1.0
   15-methyl-3-hydroxy-hexa-decanoyl-ACP <-> H2O + 15-methyl-trans-hexa-dec-2-enoyl-ACP  (cytosol_0)
   Genes: Carnobacterium_maltaromaticum_S39_bc39__testmultiplegenomes.RAST.CDS.2840

172. 15-methyl-trans-hexa-dec-2-enoyl-ACP:NAD+ oxidoreductase (A-specific), EC 1.3.1.0
   NADH + H+ + 15-methyl-trans-hexa-dec-2-enoyl-ACP -> NAD + 15-methyl-hexa-decanoyl-ACP  (cytosol_0)
   Genes: Carnobacterium_maltaromaticum_S39_bc39__testmultiplegenomes.RAST.CDS.3325

173. FACOAL170(anteiso), EC 6.2.1.3
   ATP + CoA + fa12 -> PPi + AMP + fa12coa  (cytosol_0)
   Genes: Carnobacterium_maltaromaticum_S39_bc39__testmultiplegenomes.RAST.CDS.431 or Carnobacterium_maltaromaticum_S39_bc39__testmultiplegenomes.RAST.CDS.430

174. Protein biosynthesis
   -> Protein biosynthesis  (cytosol_0)
   Genes: (Carnobacterium_maltaromaticum_S39_bc39__testmultiplegenomes.RAST.CDS.4599 and (Carnobacterium_maltaromaticum_S39_bc39__testmultiplegenomes.RAST.CDS.1960 or Carnobacterium_maltaromaticum_S39_bc39__testmultiplegenomes.RAST.CDS.1962 or Carnobacterium_maltaromaticum_S39_bc39__testmultiplegenomes.RAST.CDS.1961) and Carnobacterium_maltaromaticum_S39_bc39__testmultiplegenomes.RAST.CDS.2609 and Carnobacterium_maltaromaticum_S39_bc39__testmultiplegenomes.RAST.CDS.2196 and (Carnobacterium_maltaromaticum_S39_bc39__testmultiplegenomes.RAST.CDS.1104 or Carnobacterium_maltaromaticum_S39_bc39__testmultiplegenomes.RAST.CDS.1102 or Carnobacterium_maltaromaticum_S39_bc39__testmultiplegenomes.RAST.CDS.1687 or Carnobacterium_maltaromaticum_S39_bc39__testmultiplegenomes.RAST.CDS.1688 or Carnobacterium_maltaromaticum_S39_bc39__testmultiplegenomes.RAST.CDS.1103) and Carnobacterium_maltaromaticum_S39_bc39__testmultiplegenomes.RAST.CDS.4591 and Carnobacterium_maltaromaticum_S39_bc39__testmultiplegenomes.RAST.CDS.2703 and Carnobacterium_maltaromaticum_S39_bc39__testmultiplegenomes.RAST.CDS.4605 and (Carnobacterium_maltaromaticum_S39_bc39__testmultiplegenomes.RAST.CDS.810 or Carnobacterium_maltaromaticum_S39_bc39__testmultiplegenomes.RAST.CDS.809) and (Carnobacterium_maltaromaticum_S39_bc39__testmultiplegenomes.RAST.CDS.2593 or Carnobacterium_maltaromaticum_S39_bc39__testmultiplegenomes.RAST.CDS.4620) and (Carnobacterium_maltaromaticum_S39_bc39__testmultiplegenomes.RAST.CDS.1886 or Carnobacterium_maltaromaticum_S39_bc39__testmultiplegenomes.RAST.CDS.1887) and Carnobacterium_maltaromaticum_S39_bc39__testmultiplegenomes.RAST.CDS.4584 and Carnobacterium_maltaromaticum_S39_bc39__testmultiplegenomes.RAST.CDS.4602 and Carnobacterium_maltaromaticum_S39_bc39__testmultiplegenomes.RAST.CDS.2564 and (Carnobacterium_maltaromaticum_S39_bc39__testmultiplegenomes.RAST.CDS.2563 or Carnobacterium_maltaromaticum_S39_bc39__testmultiplegenomes.RAST.CDS.2562 or Carnobacterium_maltaromaticum_S39_bc39__testmultiplegenomes.RAST.CDS.2561) and Carnobacterium_maltaromaticum_S39_bc39__testmultiplegenomes.RAST.CDS.4585 and Carnobacterium_maltaromaticum_S39_bc39__testmultiplegenomes.RAST.CDS.4590 and Carnobacterium_maltaromaticum_S39_bc39__testmultiplegenomes.RAST.CDS.4647 and (Carnobacterium_maltaromaticum_S39_bc39__testmultiplegenomes.RAST.CDS.1565 or Carnobacterium_maltaromaticum_S39_bc39__testmultiplegenomes.RAST.CDS.1563 or Carnobacterium_maltaromaticum_S39_bc39__testmultiplegenomes.RAST.CDS.1566 or Carnobacterium_maltaromaticum_S39_bc39__testmultiplegenomes.RAST.CDS.1564 or Carnobacterium_maltaromaticum_S39_bc39__testmultiplegenomes.RAST.CDS.1562) and Carnobacterium_maltaromaticum_S39_bc39__testmultiplegenomes.RAST.CDS.4569 and Carnobacterium_maltaromaticum_S39_bc39__testmultiplegenomes.RAST.CDS.4671 and Carnobacterium_maltaromaticum_S39_bc39__testmultiplegenomes.RAST.CDS.4596 and Carnobacterium_maltaromaticum_S39_bc39__testmultiplegenomes.RAST.CDS.1909 and Carnobacterium_maltaromaticum_S39_bc39__testmultiplegenomes.RAST.CDS.3520 and Carnobacterium_maltaromaticum_S39_bc39__testmultiplegenomes.RAST.CDS.2583 and (Carnobacterium_maltaromaticum_S39_bc39__testmultiplegenomes.RAST.CDS.4593 or Carnobacterium_maltaromaticum_S39_bc39__testmultiplegenomes.RAST.CDS.4592) and Carnobacterium_maltaromaticum_S39_bc39__testmultiplegenomes.RAST.CDS.207 and (Carnobacterium_maltaromaticum_S39_bc39__testmultiplegenomes.RAST.CDS.4608 or Carnobacterium_maltaromaticum_S39_bc39__testmultiplegenomes.RAST.CDS.4607) and (Carnobacterium_maltaromaticum_S39_bc39__testmultiplegenomes.RAST.CDS.3101 or Carnobacterium_maltaromaticum_S39_bc39__testmultiplegenomes.RAST.CDS.3102) and Carnobacterium_maltaromaticum_S39_bc39__testmultiplegenomes.RAST.CDS.4610 and (Carnobacterium_maltaromaticum_S39_bc39__testmultiplegenomes.RAST.CDS.675 or Carnobacterium_maltaromaticum_S39_bc39__testmultiplegenomes.RAST.CDS.676) and Carnobacterium_maltaromaticum_S39_bc39__testmultiplegenomes.RAST.CDS.4594 and Carnobacterium_maltaromaticum_S39_bc39__testmultiplegenomes.RAST.CDS.4609 and Carnobacterium_maltaromaticum_S39_bc39__testmultiplegenomes.RAST.CDS.2285 and Carnobacterium_maltaromaticum_S39_bc39__testmultiplegenomes.RAST.CDS.3214 and Carnobacterium_maltaromaticum_S39_bc39__testmultiplegenomes.RAST.CDS.1627 and Carnobacterium_maltaromaticum_S39_bc39__testmultiplegenomes.RAST.CDS.4646 and Carnobacterium_maltaromaticum_S39_bc39__testmultiplegenomes.RAST.CDS.2152 and (Carnobacterium_maltaromaticum_S39_bc39__testmultiplegenomes.RAST.CDS.4652 or Carnobacterium_maltaromaticum_S39_bc39__testmultiplegenomes.RAST.CDS.2879 or Carnobacterium_maltaromaticum_S39_bc39__testmultiplegenomes.RAST.CDS.931) and (Carnobacterium_maltaromaticum_S39_bc39__testmultiplegenomes.RAST.CDS.2592 or Carnobacterium_maltaromaticum_S39_bc39__testmultiplegenomes.RAST.CDS.4619) and Carnobacterium_maltaromaticum_S39_bc39__testmultiplegenomes.RAST.CDS.2192 and Carnobacterium_maltaromaticum_S39_bc39__testmultiplegenomes.RAST.CDS.3915 and Carnobacterium_maltaromaticum_S39_bc39__testmultiplegenomes.RAST.CDS.4586 and (Carnobacterium_maltaromaticum_S39_bc39__testmultiplegenomes.RAST.CDS.4675 or Carnobacterium_maltaromaticum_S39_bc39__testmultiplegenomes.RAST.CDS.4674) and (Carnobacterium_maltaromaticum_S39_bc39__testmultiplegenomes.RAST.CDS.2608 or Carnobacterium_maltaromaticum_S39_bc39__testmultiplegenomes.RAST.CDS.2607) and (Carnobacterium_maltaromaticum_S39_bc39__testmultiplegenomes.RAST.CDS.1750 or Carnobacterium_maltaromaticum_S39_bc39__testmultiplegenomes.RAST.CDS.1751) and Carnobacterium_maltaromaticum_S39_bc39__testmultiplegenomes.RAST.CDS.4595 and Carnobacterium_maltaromaticum_S39_bc39__testmultiplegenomes.RAST.CDS.484 and (Carnobacterium_maltaromaticum_S39_bc39__testmultiplegenomes.RAST.CDS.4431 or Carnobacterium_maltaromaticum_S39_bc39__testmultiplegenomes.RAST.CDS.4430 or Carnobacterium_maltaromaticum_S39_bc39__testmultiplegenomes.RAST.CDS.4432) and Carnobacterium_maltaromaticum_S39_bc39__testmultiplegenomes.RAST.CDS.1728 and Carnobacterium_maltaromaticum_S39_bc39__testmultiplegenomes.RAST.CDS.3521 and Carnobacterium_maltaromaticum_S39_bc39__testmultiplegenomes.RAST.CDS.1875 and Carnobacterium_maltaromaticum_S39_bc39__testmultiplegenomes.RAST.CDS.4601 and Carnobacterium_maltaromaticum_S39_bc39__testmultiplegenomes.RAST.CDS.205 and Carnobacterium_maltaromaticum_S39_bc39__testmultiplegenomes.RAST.CDS.4600 and Carnobacterium_maltaromaticum_S39_bc39__testmultiplegenomes.RAST.CDS.4581 and Carnobacterium_maltaromaticum_S39_bc39__testmultiplegenomes.RAST.CDS.4570 and Carnobacterium_maltaromaticum_S39_bc39__testmultiplegenomes.RAST.CDS.3519 and Carnobacterium_maltaromaticum_S39_bc39__testmultiplegenomes.RAST.CDS.203 and Carnobacterium_maltaromaticum_S39_bc39__testmultiplegenomes.RAST.CDS.4604 and Carnobacterium_maltaromaticum_S39_bc39__testmultiplegenomes.RAST.CDS.4606 and Carnobacterium_maltaromaticum_S39_bc39__testmultiplegenomes.RAST.CDS.4612 and Carnobacterium_maltaromaticum_S39_bc39__testmultiplegenomes.RAST.CDS.2070 and (Carnobacterium_maltaromaticum_S39_bc39__testmultiplegenomes.RAST.CDS.932 or Carnobacterium_maltaromaticum_S39_bc39__testmultiplegenomes.RAST.CDS.4597) and Carnobacterium_maltaromaticum_S39_bc39__testmultiplegenomes.RAST.CDS.4598 and Carnobacterium_maltaromaticum_S39_bc39__testmultiplegenomes.RAST.CDS.4603 and Carnobacterium_maltaromaticum_S39_bc39__testmultiplegenomes.RAST.CDS.2051 and Carnobacterium_maltaromaticum_S39_bc39__testmultiplegenomes.RAST.CDS.1694 and Carnobacterium_maltaromaticum_S39_bc39__testmultiplegenomes.RAST.CDS.194 and Carnobacterium_maltaromaticum_S39_bc39__testmultiplegenomes.RAST.CDS.1693 and (Carnobacterium_maltaromaticum_S39_bc39__testmultiplegenomes.RAST.CDS.3099 or Carnobacterium_maltaromaticum_S39_bc39__testmultiplegenomes.RAST.CDS.3098 or Carnobacterium_maltaromaticum_S39_bc39__testmultiplegenomes.RAST.CDS.3100) and Carnobacterium_maltaromaticum_S39_bc39__testmultiplegenomes.RAST.CDS.2169 and Carnobacterium_maltaromaticum_S39_bc39__testmultiplegenomes.RAST.CDS.4611) or Carnobacterium_maltaromaticum_S39_bc39__testmultiplegenomes.RAST.CDS.802 or (Carnobacterium_maltaromaticum_S39_bc39__testmultiplegenomes.RAST.CDS.1984 or Carnobacterium_maltaromaticum_S39_bc39__testmultiplegenomes.RAST.CDS.1985) or Carnobacterium_maltaromaticum_S39_bc39__testmultiplegenomes.RAST.CDS.4648 or Carnobacterium_maltaromaticum_S39_bc39__testmultiplegenomes.RAST.CDS.4645